Glycerolipid metabolism in Clostridium scindens ATCC 35704
Subsystem of EMBL GEMs Clostridium scindens ATCC 35704, a genome-scale metabolic model of Clostridium scindens ATCC 35704. It holds 3 reactions and 4 genes.
The model file names no subsystems; reactions are grouped by the subsystem or pathway that their identifiers have in BiGG, VMH, KEGG or MetaCyc, so a group may be only a fragment of its pathway.

1. Alcohol dehydrogenase  glycerol  NADP, EC 1.1.1.72
   D-Glyceraldehyde + H+ + Nicotinamide adenine dinucleotide phosphate - reduced => Glycerol + Nicotinamide adenine dinucleotide phosphate  (cytosol)
   Genes: HDCHBGLK_RS09875

2. Dihydroxyacetone kinase, EC 2.7.1.29
   ATP + Dihydroxyacetone => ADP + Dihydroxyacetone phosphate + H+  (cytosol)
   Genes: HDCHBGLK_RS03770 or HDCHBGLK_RS11450

3. D-Glyceraldehyde dehydrogenase, EC 1.2.1.3
   D-Glyceraldehyde + H2O + Nicotinamide adenine dinucleotide => (R)-Glycerate + 2 H+ + Nicotinamide adenine dinucleotide - reduced  (cytosol)
   Genes: HDCHBGLK_RS11460

Genes: HDCHBGLK_RS09875, HDCHBGLK_RS03770, HDCHBGLK_RS11450, HDCHBGLK_RS11460